One subsystem of 1200751.0 (lanl/friendlyNets), a genome-scale metabolic model of Ruminococcaceae bacterium P7: 10 reactions and 9 genes.
The model file names no subsystems; reactions are grouped by the subsystem or pathway that their identifiers have in BiGG, VMH, KEGG or MetaCyc, so a group may be only a fragment of its pathway.

- H2O + Acetyl-CoA + 3-Methyl-2-oxobutanoate → 2-Isopropylmalate + CoA + H+ in the cytosol. acetyl-CoA:3-methyl-2-oxobutanoate C-acetyltransferase (thioester-hydrolysing, carboxymethyl-forming) (EC 2.3.3.13, 4.1.3.12), encoded by SCX27322.1.
- 2-Isopropylmalate ⇌ H2O + 2-Isopropylmaleate in the cytosol. 2-Isopropylmalate hydro-lyase (EC 4.2.1.33), encoded by SCX09781.1 or (SCX09781.1 and SCX09770.1) or SCX09770.1.
- 3-Isopropylmalate ⇌ 2-Isopropylmaleate + H2O in the cytosol. 3-Isopropylmalate hydro-lyase (EC 4.2.1.33), encoded by SCX09781.1 or (SCX09781.1 and SCX09770.1) or SCX09770.1.
- 2,3-Dihydroxy-3-methylvalerate + NADP ⇌ (R)-3-Hydroxy-3-methyl-2-oxopentanoate + NADPH + H+ in the cytosol. (R)-2,3-Dihydroxy-3-methylpentanoate:NADP+ oxidoreductase (isomerizing) (EC 1.1.1.86), encoded by SCX22910.1.
- NAD + 3-Isopropylmalate ⇌ 2-isopropyl-3-oxosuccinate + NADH + H+ in the cytosol. 3-Isopropylmalate:NAD+ oxidoreductase (EC 1.1.1.85), encoded by SCX24407.1.
- H+ + 2-isopropyl-3-oxosuccinate → CO2 + 4MOP in the cytosol. 2-Oxo-4-methyl-3-carboxypentanoate decarboxylation, no gene assigned.
- 2,3-Dihydroxy-3-methylvalerate → H2O + 3MOP in the cytosol. (R)-2,3-Dihydroxy-3-methylpentanoate hydro-lyase (EC 4.2.1.9), encoded by SCX29421.1.
- NADH + CO2 + 2-Oxobutyrate ⇌ D-erythro-3-Methylmalate + NAD in the cytosol. (2R,3S)-3-methylmalate:NAD+ oxidoreductase (EC 1.1.1.85), encoded by SCX24407.1.
- NADP + 2,3-Dihydroxy-isovalerate ⇌ 2-Oxo-3-hydroxyisovalerate + NADPH + H+ in the cytosol. (R)-2,3-Dihydroxy-3-methylbutanoate:NADP+ oxidoreductase (isomerizing) (EC 1.1.1.86), encoded by SCX22910.1.
- Pyruvate + H+ + 2-Oxobutyrate → 2-Aceto-2-hydroxybutanoate + CO2 in the cytosol. pyruvate:2-oxobutanoate acetaldehydetransferase (decarboxylating) (EC 2.2.1.6), encoded by SCX22902.1 or SCX26560.1 or SCX22896.1.

Subsystem: Valine, leucine and isoleucine biosynthesis